# Metabolic pathways - Misgurnus anguillicaudatus (oriental weatherfish) (part 13 of 13)
KEGG pathway manu01100
Organism: Misgurnus anguillicaudatus (oriental weatherfish) (Eukaryotes > Animals > Fishes > Cypriniformes)
The steps and any description are KEGG's general ones. This genome's genes are matched to them by orthology.

[Further reactions]
12(13)-EpOME <=> Linoleate. Linoleate + Oxygen + NADPH + H+ <=> 12(13)-EpOME + NADP+ + H2O (R07056, EC 1.14.14.1). Catalysed by cytochrome P450 family 2 subfamily J: 129429260.
1-(1-Alkenyl)-sn-glycero-3-phosphoethanolamine <=> O-1-Alk-1-enyl-2-acyl-sn-glycero-3-phosphoethanolamine. O-1-Alk-1-enyl-2-acyl-sn-glycero-3-phosphoethanolamine + H2O <=> 1-(1-Alkenyl)-sn-glycero-3-phosphoethanolamine + Carboxylate (R07379, EC 3.1.1.4). Catalysed by secretory phospholipase A2: pla2g1b, pla2g12b, pla2g10, proca1, 129444586, 129446307, pla2g3; phospholipase B1, membrane-associated: plb1, 129416955, 129430049; cytosolic phospholipase A2: 129417585, 129417599, 129417600, 129417602, 129417612, 129417614, 129417755, pla2g4ab, 129439539, 129439541, pla2g4aa, 141365248; calcium-independent phospholipase A2: pla2g6; HRAS-like suppressor 3: 129422197.
1-(1-Alkenyl)-sn-glycero-3-phosphoethanolamine <=> 1-(1-Alkenyl)-sn-glycerol. 1-(1-Alkenyl)-sn-glycero-3-phosphoethanolamine + H2O <=> 1-(1-Alkenyl)-sn-glycerol + Ethanolamine phosphate (R07380, EC 3.1.4.-). Catalysed by ectonucleotide pyrophosphatase/phosphodiesterase family member 6: enpp6 (129422640).
1-(1-Alkenyl)-sn-glycero-3-phosphoethanolamine <=> 1-(1-Alkenyl)-sn-glycero-3-phosphate. 1-(1-Alkenyl)-sn-glycero-3-phosphoethanolamine + H2O <=> 1-(1-Alkenyl)-sn-glycero-3-phosphate + Ethanolamine (R07388, EC 3.1.4.39). Catalysed by ectonucleotide pyrophosphatase/phosphodiesterase family member 2: enpp2 (129447691), enpp2l (129455918); lysophospholipase D: gdpd3b (129420500), gdpd3a (129436225), gdpd1 (129437837).
9-cis-Retinol <=> 9-cis-Retinal. 9-cis-Retinol + NAD+ <=> 9-cis-Retinal + NADH + H+ (R08382, EC 1.1.1.315). Catalysed by 11-cis-retinol dehydrogenase / 3alpha-hydroxysteroid dehydrogenase: rdh5.
9-cis-Retinal <=> 9-cis-Retinoic acid. 9-cis-Retinal + Oxygen + H2O <=> 9-cis-Retinoic acid + Hydrogen peroxide (R08384, EC 1.2.3.1). Catalysed by aldehyde oxidase: aox5, 129452671, 129452672, 129452674.
9-cis-Retinal <=> 9-cis-Retinoic acid. 9-cis-Retinal + NAD+ + H2O <=> 9-cis-Retinoic acid + NADH + H+ (R08385, EC 1.2.1.36). Catalysed by retinal dehydrogenase: aldh1a3, aldh1a2.
9-cis-Retinol <=> 9-cis-Retinal. 9-cis-Retinol + NADP+ <=> 9-cis-Retinal + NADPH + H+ (R08383, EC 1.1.1.-). Catalysed by dehydrogenase/reductase SDR family member 4: 129440243, dhrs4.
Allopregnanolone <=> 5alpha-Pregnane-3alpha,17alpha-diol-20-one. Allopregnanolone + [Reduced NADPH---hemoprotein reductase] + Oxygen <=> 5alpha-Pregnane-3alpha,17alpha-diol-20-one + [Oxidized NADPH---hemoprotein reductase] + H2O (R13213, EC 1.14.14.19). Catalysed by steroid 17alpha-monooxygenase / 17alpha-hydroxyprogesterone deacetylase: cyp17a1, cyp17a2.
N-Acetyl-D-galactosamine <=> N-Acetyl-alpha-D-galactosamine 1-phosphate. N-Acetyl-D-galactosamine + ATP <=> N-Acetyl-alpha-D-galactosamine 1-phosphate + ADP (R08967, EC 2.7.1.157). Catalysed by N-acetylgalactosamine kinase: galk2 (129433460).
Links Long-chain acyl-CoA and CoA. Long-chain acyl-CoA + H2O <=> Long-chain fatty acid + CoA (R09450, EC 3.1.2.2). Catalysed by acyl-coenzyme A thioesterase 1/2/4: acot20, 129430009, acot19; acyl-coenzyme A thioesterase THEM4: them4 (129448171); acyl-coenzyme A thioesterase 7: acot7; acyl-coenzyme A thioesterase MBLAC2: mblac2 (129440697).
Prostaglandin F2alpha <=> Prostaglandin H2. Thioredoxin + Prostaglandin H2 <=> Thioredoxin disulfide + Prostaglandin F2alpha (R09506, EC 1.11.1.20). Catalysed by prostamide/prostaglandin F2alpha synthase: prxl2b (129427928).
FADH2 <=> FAD. FAD + NADPH + H+ <=> FADH2 + NADP+ (R09520, EC 1.5.1.30). Catalysed by biliverdin reductase / flavin reductase: blvrb.
Phosphatidylinositol-3,4,5-trisphosphate <=> 1-Phosphatidyl-1D-myo-inositol 3,4-bisphosphate. Phosphatidylinositol-3,4,5-trisphosphate + H2O <=> 1-Phosphatidyl-1D-myo-inositol 3,4-bisphosphate + Orthophosphate (R09827, EC 3.1.3.36, 3.1.3.86). Catalysed by inositol polyphosphate 5-phosphatase INPP5B/F: ocrl, inpp5b; phosphatidylinositol-3,4,5-trisphosphate 5-phosphatase 1: inpp5d (129450581); phosphatidylinositol-3,4,5-trisphosphate 5-phosphatase 2: inppl1b (129422709), 129438756, 141363174; inositol polyphosphate 5-phosphatase INPP5E: inpp5e, 141363417; synaptojanin: synj1.
Leukotriene C4 <=> Leukotriene D4. Leukotriene C4 + H2O <=> Leukotriene D4 + L-Glutamate (R09875, EC 3.4.19.14). Catalysed by gamma-glutamyltranspeptidase / glutathione hydrolase / leukotriene-C4 hydrolase: ggt5a, ggt1a, 129433495, 129445320, 129445331, ggt1b, ggt5b.
2,3-Epoxymenaquinone <=> Menaquinol. 2,3-Epoxymenaquinone + Gla protein + H2O <=> Menaquinol + Gla protein precursor + CO2 + Oxygen (R09991, EC 4.1.1.90). Catalysed by vitamin K-dependent gamma-carboxylase: ggcx.
2,3-Epoxymenaquinone <=> Menaquinone. 2,3-Epoxymenaquinone + Dithiothreitol <=> Menaquinone + Oxidized dithiothreitol + H2O (R09992, EC 1.17.4.4). Catalysed by vitamin-K-epoxide reductase (warfarin-sensitive): vkorc1l1.
Linamarin <=> Acetone cyanohydrin. Linamarin + H2O <=> Acetone cyanohydrin + beta-D-Glucose (R10040, EC 3.2.1.21). Catalysed by beta-glucosidase: gba3.
N-Acetylaspartylglutamate <=> N-Acetyl-L-aspartate. ATP + N-Acetyl-L-aspartate + L-Glutamate <=> ADP + Orthophosphate + N-Acetylaspartylglutamate (R10678, EC 6.3.2.41). Catalysed by beta-citrylglutamate/N-acetylaspartylglutamate synthase: rimkla.
Very-long-chain (3R)-3-hydroxyacyl-CoA <=> Very-long-chain 3-oxoacyl-CoA. Very-long-chain (3R)-3-hydroxyacyl-CoA + NADP+ <=> Very-long-chain 3-oxoacyl-CoA + NADPH + H+ (R10826, EC 1.1.1.330). Catalysed by 17beta-estradiol 17-dehydrogenase / very-long-chain 3-oxoacyl-CoA reductase: hsd17b12a, hsd20b2, hsd17b12b.
Very-long-chain (3R)-3-hydroxyacyl-CoA <=> Very-long-chain trans-2,3-dehydroacyl-CoA. Very-long-chain (3R)-3-hydroxyacyl-CoA <=> Very-long-chain trans-2,3-dehydroacyl-CoA + H2O (R10827, EC 4.2.1.134). Catalysed by very-long-chain (3R)-3-hydroxyacyl-CoA dehydratase: hacd3 (129419085), hacd2 (129451619), hacd1 (129453229).
1-Phosphatidyl-1D-myo-inositol 3,5-bisphosphate <=> 1-Phosphatidyl-1D-myo-inositol 5-phosphate. 1-Phosphatidyl-1D-myo-inositol 3,5-bisphosphate + H2O <=> 1-Phosphatidyl-1D-myo-inositol 5-phosphate + Orthophosphate (R10928, EC 3.1.3.95). Catalysed by myotubularin: mtm1; myotubularin-related protein 1/2: mtmr1b (129423541), mtmr2 (129439970), mtmr1a (129440998); myotubularin-related protein 3/4: mtmr3 (129414639), mtmr4 (129439522), 129439556; myotubularin-related protein 6/7/8: mtmr7a (129421865), mtmr6 (129426630), mtmr8 (129439915), mtmr7b (129444801).
1-Phosphatidyl-1D-myo-inositol 5-phosphate <=> 1-Phosphatidyl-D-myo-inositol 4,5-bisphosphate. ATP + 1-Phosphatidyl-1D-myo-inositol 5-phosphate <=> ADP + 1-Phosphatidyl-D-myo-inositol 4,5-bisphosphate (R05803, EC 2.7.1.149). Catalysed by 1-phosphatidylinositol-5-phosphate 4-kinase: pip4k2aa (129426297), pip4k2cb (129428065), pip4k2ca (129430279), pip4k2ab (129442304).
(S)-2-Aminobutanoate <=> 2-Oxobutanoate. (S)-2-Aminobutanoate + 2-Oxoglutarate <=> 2-Oxobutanoate + L-Glutamate (R10991, EC 2.6.1.42). Catalysed by branched-chain amino acid aminotransferase: bcat1, bcat2.
(S)-2-Aminobutanoate <=> 2-Oxobutanoate. L-Alanine + 2-Oxobutanoate <=> Pyruvate + (S)-2-Aminobutanoate (R10992, EC 2.6.1.44). Catalysed by alanine-glyoxylate transaminase / (R)-3-amino-2-methylpropionate-pyruvate transaminase: agxt2.
(S)-2-Aminobutanoate <=> gamma-L-Glutamyl-L-2-aminobutyrate. ATP + L-Glutamate + (S)-2-Aminobutanoate <=> ADP + Orthophosphate + gamma-L-Glutamyl-L-2-aminobutyrate (R10993, EC 6.3.2.2). Catalysed by glutamate---cysteine ligase catalytic subunit: gclc; glutamate---cysteine ligase regulatory subunit: gclm.
gamma-L-Glutamyl-L-2-aminobutyrate <=> Ophthalmate. ATP + gamma-L-Glutamyl-L-2-aminobutyrate + Glycine <=> ADP + Orthophosphate + Ophthalmate (R10994, EC 6.3.2.3). Catalysed by glutathione synthase: gss.
1-Phosphatidyl-1D-myo-inositol 3,5-bisphosphate <=> 1-Phosphatidyl-1D-myo-inositol 3-phosphate. 1-Phosphatidyl-1D-myo-inositol 3,5-bisphosphate + H2O <=> 1-Phosphatidyl-1D-myo-inositol 3-phosphate + Orthophosphate (R12124, EC 3.1.3.-). Catalysed by phosphatidylinositol 3,5-bisphosphate 5-phosphatase: fig4a (129429222).
Polyprenol <=> Dolichol. Dolichol + NADP+ <=> Polyprenol + NADPH + H+ (R12299, EC 1.3.1.94). Catalysed by 3-oxo-5-alpha-steroid 4-dehydrogenase 3 / polyprenol reductase: srd5a3.
Dolichol <=> Dolichyl phosphate. CTP + Dolichol <=> CDP + Dolichyl phosphate (R01018, EC 2.7.1.108). Catalysed by dolichol kinase: dolk (129423948).
Dolichol <=> Dolichal. Dolichol + NADP+ <=> Dolichal + NADPH + H+ (R13403, EC 1.1.1.441). Catalysed by polyprenol dehydrogenase [NAD(P)H]: 129451555.
Dolichal <=> ditrans,polycis-Polyprenal. Dolichal + NADP+ <=> ditrans,polycis-Polyprenal + NADPH + H+ (R13444, EC 1.3.1.94). Catalysed by 3-oxo-5-alpha-steroid 4-dehydrogenase 3 / polyprenol reductase: srd5a3.
C22972 <=> C22966 + Hexadecanoic acid. C22972 + H2O <=> C22966 + Hexadecanoic acid (R12687, EC 3.-.-.-). Catalysed by GPI inositol-deacylase: pgap1.
C22966 <=> C22967. C22966 + H2O <=> C22967 + Unsaturated fatty acid (R13395, EC 3.1.1.-). Catalysed by post-GPI attachment to proteins factor 3: pgap3.
Daidzin <=> Daidzein. Daidzin + H2O <=> Daidzein + beta-D-Glucose (R13051, EC 3.2.1.21). Catalysed by beta-glucosidase: gba3.
5alpha-Pregnane-3,20-dione <=> 5alpha-Pregnan-17alpha-ol-3,20-dione. 5alpha-Pregnane-3,20-dione + [Reduced NADPH---hemoprotein reductase] + Oxygen <=> 5alpha-Pregnan-17alpha-ol-3,20-dione + [Oxidized NADPH---hemoprotein reductase] + H2O (R13212, EC 1.14.14.19). Catalysed by steroid 17alpha-monooxygenase / 17alpha-hydroxyprogesterone deacetylase: cyp17a1, cyp17a2.
(GlcN)1 (Man)3 (EtN)2 (P)2 (protein)1 (Ino-P)1 <=> (GalNAc)1 (GlcN)1 (Man)3 (EtN)2 (P)2 (protein)1 (Ino-P)1. UDP-N-acetyl-D-galactosamine + G13046 <=> UDP + G13350 (R13390). Catalysed by post-GPI attachment to proteins factor 4: pgap4 (129427219).
(GalNAc)1 (GlcN)1 (Man)3 (EtN)2 (P)2 (protein)1 (Ino-P)1 <=> (Gal)1 (GalNAc)1 (GlcN)1 (Man)3 (EtN)2 (P)2 (protein)1 (Ino-P)1. UDP-D-galactose + G13350 <=> UDP + G13351 (R13391, EC 2.4.1.62). Catalysed by ganglioside galactosyltransferase: b3galt4.
Polyprenol <=> ditrans,polycis-Polyprenal. Polyprenol + NAD+ <=> ditrans,polycis-Polyprenal + NADH + H+ (R13402, EC 1.1.1.441). Catalysed by polyprenol dehydrogenase [NAD(P)H]: 129451555.
21-Deoxycortisol <=> 11beta-Hydroxyandrost-4-ene-3,17-dione. 21-Deoxycortisol + [Reduced NADPH---hemoprotein reductase] + Oxygen <=> 11beta-Hydroxyandrost-4-ene-3,17-dione + Acetate + [Oxidized NADPH---hemoprotein reductase] + H2O (R13460, EC 1.14.14.32). Catalysed by steroid 17alpha-monooxygenase / 17alpha-hydroxyprogesterone deacetylase: cyp17a1, cyp17a2.
Acyl-[acyl-carrier protein] + Malonyl-[acyl-carrier protein] <=> 3-Oxoacyl-[acyl-carrier protein] + CO2 + Acyl-carrier protein (R02768, EC 2.3.1.179). Catalysed by 3-oxoacyl-[acyl-carrier-protein] synthase II: oxsm.

[Other genes on the map]
129419724: ubiquinol-cytochrome c reductase iron-sulfur subunit [K00411; EC 7.1.1.8]
uqcrfs1 (129446788): ubiquinol-cytochrome c reductase iron-sulfur subunit [K00411; EC 7.1.1.8]
CYTB (6879721): cytochrome b [K00412]
cyc1 (129449914): ubiquinol-cytochrome c reductase cytochrome c1 subunit [K00413]
uqcrc1 (129450285): ubiquinol-cytochrome c reductase core subunit 1 [K00414]
uqcrc2b (129420435): ubiquinol-cytochrome c reductase core subunit 2 [K00415]
uqcrc2a (129427602): ubiquinol-cytochrome c reductase core subunit 2 [K00415]
uqcrh (129450512): ubiquinol-cytochrome c reductase subunit 6 [K00416]
uqcrb (129455303): ubiquinol-cytochrome c reductase subunit 7 [K00417]
uqcrq (129422485): ubiquinol-cytochrome c reductase subunit 8 [K00418]
uqcr10 (129423134): ubiquinol-cytochrome c reductase subunit 9 [K00419]
uqcr11 (129443284): ubiquinol-cytochrome c reductase subunit 10 [K00420]
129453558: ubiquinol-cytochrome c reductase subunit 10 [K00420]
scdb (129415915): stearoyl-CoA desaturase (Delta-9 desaturase) [K00507; EC 1.14.19.1]
scd (129420607): stearoyl-CoA desaturase (Delta-9 desaturase) [K00507; EC 1.14.19.1]
b3gat1a (129419116): galactosylgalactosylxylosylprotein 3-beta-glucuronosyltransferase 1 isoform X1 [K00735; EC 2.4.1.135]
b3gat1b (129446651): galactosylgalactosylxylosylprotein 3-beta-glucuronosyltransferase 1 isoform X1 [K00735; EC 2.4.1.135]
st6gal2b (129451149): beta-galactoside alpha-2,6-sialyltransferase 2b [K00779; EC 2.4.3.1]
st6gal2a (129451481): beta-galactoside alpha-2,6-sialyltransferase 2 [K00779; EC 2.4.3.1]
glcea (129433850): heparosan-N-sulfate-glucuronate 5-epimerase [K01793; EC 5.1.3.17]
glceb (129443782): heparosan-N-sulfate-glucuronate 5-epimerase [K01793; EC 5.1.3.17]
ATP8 (6879713): ATP synthase F0 subunit 8 [K02125]
ATP6 (6879714): ATP synthase F0 subunit 6 [K02126]
atp5pb (129414170): F-type H+-transporting ATPase subunit b [K02127]
atp5mc1 (129436420): F-type H+-transporting ATPase subunit c [K02128]
atp5mc3b (129450455): F-type H+-transporting ATPase subunit c [K02128]
atp5mc3a (129451731): F-type H+-transporting ATPase subunit c [K02128]
atp5mea (129423901): F-type H+-transporting ATPase subunit e [K02129]
atp5mf (129432734): F-type H+-transporting ATPase subunit f [K02130]
atp5pf (129445138): F-type H+-transporting ATPase subunit 6 [K02131]
atp5f1a (129423719): F-type H+-transporting ATPase subunit alpha [K02132]
atp5f1b (129427871): F-type H+-transporting ATPase subunit beta [K02133; EC 7.1.2.2]
atp5f1d (129452821): F-type H+-transporting ATPase subunit delta [K02134]
atp5f1e (129450270): F-type H+-transporting ATPase subunit epsilon [K02135]
atp5f1c (129431726): F-type H+-transporting ATPase subunit gamma [K02136]
atp5po (129452404): F-type H+-transporting ATPase subunit O [K02137]
atp5pd (129430075): F-type H+-transporting ATPase subunit d [K02138]
atp5mg (129440207): F-type H+-transporting ATPase subunit g [K02140]
atp6v1h (129442125): V-type H+-transporting ATPase subunit H [K02144]
atp6v1ab (129426008): V-type H+-transporting ATPase subunit A [K02145; EC 7.1.2.2]
atp6v1aa (129440002): V-type H+-transporting ATPase subunit A [K02145; EC 7.1.2.2]
atp6v0d1 (129444521): V-type H+-transporting ATPase subunit d [K02146]
atp6v1b2a (129417630): V-type H+-transporting ATPase subunit B [K02147]
atp6v1b2b (129447134): V-type H+-transporting ATPase subunit B [K02147]
atp6v1c2 (129417811): V-type H+-transporting ATPase subunit C [K02148]
atp6v1c1a (129448994): V-type H+-transporting ATPase subunit C [K02148]
atp6v1c1b (129455786): V-type H+-transporting ATPase subunit C [K02148]
atp6v1d (129429826): V-type H+-transporting ATPase subunit D [K02149]
atp6v1e1b (129431835): V-type H+-transporting ATPase subunit E [K02150]
atp6v1e1a (129433856): V-type H+-transporting ATPase subunit E [K02150]
atp6v1f (129431736): V-type H+-transporting ATPase subunit F [K02151]
atp6v1g1 (129440805): V-type H+-transporting ATPase subunit G [K02152]
atp6v0e1 (129421739): V-type H+-transporting ATPase subunit e [K02153]
129423894: V-type H+-transporting ATPase subunit e [K02153]
atp6v0e2 (129453147): V-type H+-transporting ATPase subunit e [K02153]
129422226: V-type proton ATPase 116 kDa subunit a 3-like [K02154]
tcirg1b (129422590): V-type H+-transporting ATPase subunit a [K02154]
atp6v0a1b (129426098): V-type H+-transporting ATPase subunit a [K02154]
129426541: V-type H+-transporting ATPase subunit a [K02154]
atp6v0a1a (129436252): V-type H+-transporting ATPase subunit a [K02154]
atp6v0a2b (129440014): V-type H+-transporting ATPase subunit a [K02154]
atp6v0a2a (129447212): V-type H+-transporting ATPase subunit a [K02154]
141363320: V-type H+-transporting ATPase subunit a [K02154]
atp6v0cb (129425457): V-type H+-transporting ATPase 16kDa proteolipid subunit [K02155]
atp6v0ca (129436280): V-type H+-transporting ATPase 16kDa proteolipid subunit [K02155]
COX1 (6879711): cytochrome c oxidase subunit I [K02256; EC 7.1.1.9]
cox11 (129421224): cytochrome c oxidase assembly protein COX11, mitochondrial [K02258]
cox17 (129451511): cytochrome c oxidase copper chaperone [K02260]
COX2 (6879712): cytochrome c oxidase subunit II [K02261]
COX3 (6879715): cytochrome c oxidase subunit III [K02262]
cox4i1 (129418636): cytochrome c oxidase subunit 4 [K02263]
cox4i1l (129425600): cytochrome c oxidase subunit 4 [K02263]
cox4i2 (129430726): cytochrome c oxidase subunit 4 [K02263]
cox5ab (129419621): cytochrome c oxidase subunit 5a [K02264]
cox5aa (129434224): cytochrome c oxidase subunit 5a [K02264]
cox5bb (129413887): cytochrome c oxidase subunit 5b [K02265]
cox5b2 (129415484): cytochrome c oxidase subunit 5b [K02265]
cox5ba (129447154): cytochrome c oxidase subunit 5b [K02265]
cox6a1 (129414274): cytochrome c oxidase subunit 6a [K02266]
cox6a2 (129436114): cytochrome c oxidase subunit 6a [K02266]
cox6b1 (129425465): cytochrome c oxidase subunit 6b [K02267]
cox6b2 (129447869): cytochrome c oxidase subunit 6b [K02267]
cox6c (129451084): cytochrome c oxidase subunit 6c [K02268]
129415888: cytochrome c oxidase subunit 7a [K02270]
cox7a2a (129418137): cytochrome c oxidase subunit 7a [K02270]
129420960: cytochrome c oxidase subunit 7a [K02270]
cox7a2b (129429385): cytochrome c oxidase subunit 7a [K02270]
cox7a1 (129437928): cytochrome c oxidase subunit 7a [K02270]
cox7a2l (141363642): cytochrome c oxidase subunit 7a [K02270]
cox7b (129424168): cytochrome c oxidase subunit 7b [K02271]
cox7c (129439383): cytochrome c oxidase subunit 7c [K02272]
cox8a (129424424): cytochrome c oxidase subunit 8 [K02273]
129429581: cytochrome c oxidase subunit 8 [K02273]
cox8b (129433636): cytochrome c oxidase subunit 8 [K02273]
fuom (129416321): L-fucose mutarotase [K02431; EC 5.1.3.29]
gnpda1 (129422263): glucosamine-6-phosphate isomerase 1 [K02564; EC 3.5.99.6]
gnpda2 (129422650): LOW QUALITY PROTEIN: glucosamine-6-phosphate deaminase 2 [K02564; EC 3.5.99.6]
ndst1b (129423101): bifunctional heparan sulfate N-deacetylase/N-sulfotransferase 1b [K02576; EC 3.5.1.-, 2.8.2.8]
ndst2a (129415402): bifunctional heparan sulfate N-deacetylase/N-sulfotransferase 2 [K02577; EC 3.5.1.-, 2.8.2.8]
ndst2b (129420908): bifunctional heparan sulfate N-deacetylase/N-sulfotransferase 2 [K02577; EC 3.5.1.-, 2.8.2.8]
ndst3 (129444716): bifunctional heparan sulfate N-deacetylase/N-sulfotransferase 4 [K02579; EC 3.5.1.-, 2.8.2.8]
slc33a1 (129419293): MFS transporter, PAT family, solute carrier family 33 (acetyl-CoA transportor), member 1 [K03372; EC 2.3.1.-]
atp6v0b (129442027): V-type H+-transporting ATPase 21kDa proteolipid subunit [K03661]
atp6ap1b (129430483): V-type H+-transporting ATPase S1 subunit [K03662]
atp6ap1a (129431312): V-type H+-transporting ATPase S1 subunit [K03662]
ndufs4 (129440546): NADH dehydrogenase (ubiquinone) Fe-S protein 4 [K03937]
ndufs5 (129412697): NADH dehydrogenase (ubiquinone) Fe-S protein 5 [K03938]
ndufs6 (129455397): NADH dehydrogenase (ubiquinone) Fe-S protein 6 [K03939]
ndufv3 (129452050): NADH dehydrogenase (ubiquinone) flavoprotein 3 [K03944]
ndufa1 (129422741): NADH dehydrogenase (ubiquinone) 1 alpha subcomplex subunit 1 [K03945]
ndufa2 (129423514): NADH dehydrogenase (ubiquinone) 1 alpha subcomplex subunit 2 [K03946]
ndufa3 (129449080): NADH dehydrogenase (ubiquinone) 1 alpha subcomplex subunit 3 [K03947]
coxfa4b (129421150): NADH dehydrogenase (ubiquinone) 1 alpha subcomplex subunit 4 [K03948]
coxfa4a (129436361): NADH dehydrogenase (ubiquinone) 1 alpha subcomplex subunit 4 [K03948]
ndufa4l2a (129452078): NADH dehydrogenase (ubiquinone) 1 alpha subcomplex subunit 4 [K03948]
141365763: NADH dehydrogenase (ubiquinone) 1 alpha subcomplex subunit 4 [K03948]
ndufa5 (129432430): NADH dehydrogenase (ubiquinone) 1 alpha subcomplex subunit 5 [K03949]
ndufa6 (129436877): NADH dehydrogenase (ubiquinone) 1 alpha subcomplex subunit 6 [K03950]
ndufa7 (129414965): NADH dehydrogenase (ubiquinone) 1 alpha subcomplex subunit 7 [K03951]
ndufa8 (129447350): NADH dehydrogenase (ubiquinone) 1 alpha subcomplex subunit 8 [K03952]
ndufa9a (129433766): NADH dehydrogenase (ubiquinone) 1 alpha subcomplex subunit 9 [K03953]
ndufa10 (129451976): NADH dehydrogenase (ubiquinone) 1 alpha subcomplex subunit 10 [K03954]
ndufab1b (129434270): NADH dehydrogenase (ubiquinone) 1 alpha/beta subcomplex 1, acyl-carrier protein [K03955]
ndufab1a (129444974): NADH dehydrogenase (ubiquinone) 1 alpha/beta subcomplex 1, acyl-carrier protein [K03955]
ndufa11 (129427285): NADH dehydrogenase (ubiquinone) 1 alpha subcomplex subunit 11 [K03956]
ndufb2 (129432308): NADH dehydrogenase (ubiquinone) 1 beta subcomplex subunit 2 [K03958]
ndufb3 (129451528): NADH dehydrogenase (ubiquinone) 1 beta subcomplex subunit 3 [K03959]
ndufb4 (129425507): NADH dehydrogenase (ubiquinone) 1 beta subcomplex subunit 4 [K03960]
ndufb5 (129450629): NADH dehydrogenase (ubiquinone) 1 beta subcomplex subunit 5 [K03961]
ndufb6 (129444588): NADH dehydrogenase (ubiquinone) 1 beta subcomplex subunit 6 [K03962]
ndufb7 (129443889): NADH dehydrogenase (ubiquinone) 1 beta subcomplex subunit 7 [K03963]
ndufb8 (129420747): NADH dehydrogenase (ubiquinone) 1 beta subcomplex subunit 8 [K03964]
ndufb9 (129447745): NADH dehydrogenase (ubiquinone) 1 beta subcomplex subunit 9 [K03965]
ndufb10 (129436550): NADH dehydrogenase (ubiquinone) 1 beta subcomplex subunit 10 [K03966]
ndufc1 (129421965): NADH dehydrogenase (ubiquinone) 1 subunit C1 [K03967]
ndufc2 (129437679): NADH dehydrogenase (ubiquinone) 1 subunit C2 [K03968]
gpaa1 (129441525): GPI-anchor transamidase subunit GAA1 [K05289]
pigk (129442608): GPI-anchor transamidase subunit K [K05290]
pigs (129423250): GPI-anchor transamidase subunit S [K05291]
pigt (129430988): GPI-anchor transamidase subunit T [K05292]
pigu (129449910): GPI-anchor transamidase subunit U [K05293]
cycsb (129451057): cytochrome c [K08738]
b4galnt3b (129418929): beta-1,4-N-acetylgalactosaminyltransferase 3 [K09656; EC 2.4.1.244]
129433393: N-acetyl-beta-glucosaminyl-glycoprotein 4-beta-N-acetylgalactosaminyltransferase 1 [K09657; EC 2.4.1.244]
b4galnt4b (129447364): N-acetyl-beta-glucosaminyl-glycoprotein 4-beta-N-acetylgalactosaminyltransferase 1 isoform X1 [K09657; EC 2.4.1.244]
141362454: N-acetyl-beta-glucosaminyl-glycoprotein 4-beta-N-acetylgalactosaminyltransferase 1-like isoform X1 [K09657; EC 2.4.1.244]
chst8 (129418667): carbohydrate sulfotransferase 8 isoform X1 [K09672; EC 2.8.2.-]
129433783: carbohydrate sulfotransferase 8 isoform X1 [K09672; EC 2.8.2.-]
chst10 (129444543): carbohydrate sulfotransferase 10 isoform X1 [K09674; EC 2.8.2.-]
b3gat2 (129415443): galactosylgalactosylxylosylprotein 3-beta-glucuronosyltransferase 2 [K10157; EC 2.4.1.135]
ndufb11 (129414388): NADH dehydrogenase (ubiquinone) 1 beta subcomplex subunit 11 [K11351]
ndufa12 (129432241): NADH dehydrogenase (ubiquinone) 1 alpha subcomplex subunit 12 [K11352]
ndufa13 (129441517): NADH dehydrogenase (ubiquinone) 1 alpha subcomplex subunit 13 [K11353]
pdhx (129434909): dihydrolipoamide dehydrogenase-binding protein of pyruvate dehydrogenase complex [K13997]
129434910: pyruvate dehydrogenase protein X component-like [K13997]
pfkfb1 (129430480): 6-phosphofructo-2-kinase / fructose-2,6-biphosphatase 1 [K19028; EC 2.7.1.105, 3.1.3.46]
129430718: 6-phosphofructo-2-kinase / fructose-2,6-biphosphatase 1 [K19028; EC 2.7.1.105, 3.1.3.46]
pfkfb2b (129427662): 6-phosphofructo-2-kinase / fructose-2,6-biphosphatase 2 [K19029; EC 2.7.1.105, 3.1.3.46]
pfkfb2a (129430984): 6-phosphofructo-2-kinase / fructose-2,6-biphosphatase 2 [K19029; EC 2.7.1.105, 3.1.3.46]
pfkfb4a (129427670): 6-phosphofructo-2-kinase / fructose-2,6-biphosphatase 4 [K19030; EC 2.7.1.105, 3.1.3.46]
pfkfb4b (129450758): 6-phosphofructo-2-kinase / fructose-2,6-biphosphatase 4 [K19030; EC 2.7.1.105, 3.1.3.46]

[Modules complete in this genome]
Steroid hormone biosynthesis, cholesterol => pregnenolone => progesterone (M00107)
C21-Steroid hormone biosynthesis, progesterone => cortisol/cortisone (M00109)
C19/C18-Steroid hormone biosynthesis, pregnenolone => androstenedione => estrone (M00110)
Serine biosynthesis, glycerate-3P => serine (M00020)
GABA (gamma-Aminobutyrate) shunt (M00027)
Thyroid hormone biosynthesis, tyrosine => triiodothyronine/thyroxine (M00043)
C10-C20 isoprenoid biosynthesis, non-plant eukaryotes (M00367)
Methionine degradation (M00035)
Ubiquinone biosynthesis, eukaryotes, 4-hydroxybenzoate + polyprenyl-PP => ubiquinone (M00128)
Pyrimidine degradation, uracil => beta-alanine, thymine => 3-aminoisobutanoate (M00046)
De novo purine biosynthesis, PRPP + glutamine => IMP (M00048)
Adenine ribonucleotide biosynthesis, IMP => ADP,ATP (M00049)
Guanine ribonucleotide biosynthesis, IMP => GDP,GTP (M00050)
Pyrimidine ribonucleotide biosynthesis, UMP => UDP/UTP,CDP/CTP (M00052)
Inositol phosphate metabolism, PI=> PIP2 => Ins(1,4,5)P3 => Ins(1,3,4,5)P4 (M00130)
Inositol phosphate metabolism, Ins(1,3,4,5)P4 => Ins(1,3,4)P3 => myo-inositol (M00131)
Inositol phosphate metabolism, Ins(1,3,4)P3 => phytate (M00132)
Polyamine biosynthesis, arginine => ornithine => putrescine (M00134)
Lysine degradation, lysine => saccharopine => acetoacetyl-CoA (M00032)
Deoxyribonucleotide biosynthesis, ADP/GDP/CDP/UDP => dATP/dGTP/dCTP/dUTP (M00053)
Methionine salvage pathway (M00034)
Leucine degradation, leucine => acetoacetate + acetyl-CoA (M00036)
beta-Oxidation, acyl-CoA synthesis (M00086)
GABA biosynthesis, eukaryotes, putrescine => GABA (M00135)
Lactosylceramide biosynthesis (M00066)
C1-unit interconversion, eukaryotes (M00141)
NADH:ubiquinone oxidoreductase, mitochondria (M00142)
N-glycan precursor biosynthesis (M00055)
Glycosaminoglycan biosynthesis, linkage tetrasaccharide (M00057)
Glycosaminoglycan biosynthesis, chondroitin sulfate backbone (M00058)
Glycosaminoglycan biosynthesis, heparan sulfate backbone (M00059)
Cysteine biosynthesis, homocysteine + serine => cysteine (M00338)
Melatonin biosynthesis, animals, tryptophan => serotonin => melatonin (M00037)
Tryptophan metabolism, tryptophan => kynurenine => 2-aminomuconate (M00038)
Catecholamine biosynthesis, tyrosine => dopamine => noradrenaline => adrenaline (M00042)
Tyrosine degradation, tyrosine => homogentisate (M00044)
Histidine degradation, histidine => N-formiminoglutamate => glutamate (M00045)
Creatine pathway (M00047)
NADH dehydrogenase (ubiquinone) Fe-S protein/flavoprotein complex, mitochondria (M00143)
NADH dehydrogenase (ubiquinone) 1 alpha subcomplex (M00146)
Succinate dehydrogenase (ubiquinone) (M00148)
Citrate cycle, first carbon oxidation, oxaloacetate => 2-oxoglutarate (M00010)
Citrate cycle, second carbon oxidation, 2-oxoglutarate => oxaloacetate (M00011)
Glycolysis, core module involving three-carbon compounds (M00002)
Gluconeogenesis, oxaloacetate => fructose-6P (M00003)
Pentose phosphate pathway (Pentose phosphate cycle) (M00004)
PRPP biosynthesis, ribose-5P => PRPP (M00005)
Pentose phosphate pathway, oxidative phase, glucose-6P => ribulose-5P (M00006)
Glycolysis (Embden-Meyerhof pathway), glucose => pyruvate (M00001)
Glutathione biosynthesis, glutamate => glutathione (M00118)
Fatty acid elongation in endoplasmic reticulum (M00415)
Pentose phosphate pathway, non-oxidative phase, fructose-6P => ribose-5P (M00007)
Citrate cycle (TCA cycle, Krebs cycle) (M00009)
Cholecalciferol biosynthesis (M00103)
Glucuronate pathway (uronate pathway) (M00014)
Proline biosynthesis, glutamate => proline (M00015)
Coenzyme A biosynthesis, pantothenate => CoA (M00120)
C5 isoprenoid biosynthesis, mevalonate pathway (M00095)
Acylglycerol degradation (M00098)
Sphingosine biosynthesis (M00099)
Sphingosine degradation (M00100)
Cholesterol biosynthesis, FPP => cholesterol (M00101)
Propanoyl-CoA metabolism, propanoyl-CoA => succinyl-CoA (M00741)
Purine degradation, xanthine => urea (M00546)
Cytochrome bc1 complex respiratory unit (M00151)
Cytochrome bc1 complex (M00152)
Cytochrome c oxidase (M00154)
UDP-Glc biosynthesis, Glc => UDP-Glc (M00549)
Betaine biosynthesis, choline => betaine (M00555)
Glycine cleavage system (M00621)
Galactose degradation, Leloir pathway, galactose => alpha-D-glucose-1P (M00632)
UDP-Gal biosynthesis, Gal => UDP-Gal (M00554)
Sulfoglycolipids biosynthesis, ceramide/1-alkyl-2-acylglycerol => sulfatide/seminolipid (M00067)
Glycosphingolipid biosynthesis, ganglio series, LacCer => GT3 (M00069)
Glycosphingolipid biosynthesis, lacto-series, LacCer => Lc4Cer (M00070)
Glycosphingolipid biosynthesis, neolacto-series, LacCer => nLc4Cer (M00071)
N-glycosylation by oligosaccharyltransferase (M00072)
N-glycan precursor trimming (M00073)
N-glycan biosynthesis, complex type (M00075)
Dermatan sulfate degradation (M00076)
Chondroitin sulfate degradation (M00077)
F-type ATPase, eukaryotes (M00158)
V-type ATPase, eukaryotes (M00160)
Heparan sulfate degradation (M00078)
Keratan sulfate degradation (M00079)
Fatty acid biosynthesis, initiation (M00082)
Fatty acid biosynthesis, elongation (M00083)
Pyruvate oxidation, pyruvate => acetyl-CoA (M00307)
Fatty acid elongation in mitochondria (M00085)
beta-Oxidation (M00087)
Triacylglycerol biosynthesis (M00089)
Phosphatidylcholine (PC) biosynthesis, choline => PC (M00090)
Phosphatidylcholine (PC) biosynthesis, PE => PC (M00091)
Phosphatidylethanolamine (PE) biosynthesis, ethanolamine => PE (M00092)
Ceramide biosynthesis (M00094)
beta-Oxidation, peroxisome, VLCFA (M00861)
Heme biosynthesis, animals and fungi, glycine => heme (M00868)
Tetrahydrobiopterin biosynthesis, GTP => BH4 (M00842)
Glycogen degradation, glycogen => glucose-6P (M00855)
Glycogen biosynthesis, glucose-1P => glycogen/starch (M00854)
Lipoic acid biosynthesis, eukaryotes, octanoyl-ACP => dihydrolipoyl-H (M00882)
Lipoic acid biosynthesis, animals and bacteria, octanoyl-ACP => dihydrolipoyl-H => dihydrolipoyl-E2 (M00883)
Molybdenum cofactor biosynthesis, GTP => molybdenum cofactor (M00880)
UDP-GlcNAc biosynthesis, eukaryotes, Fru-6P => UDP-GlcNAc (M00892)
O-glycan biosynthesis, mannose type (core M3) (M00872)
Pyrimidine deoxyribonucleotide biosynthesis, UDP => dTTP (M00938)
Proline degradation, proline => glutamate (M00970)
Proline metabolism (M00972)
Guanine ribonucleotide degradation, GMP => Urate (M00959)
CMP-Neu5Ac/Neu5Gc biosynthesis, animals, UDP-GlcNAc => CMP-Neu5Ac => CMP-Neu5Gc (M00955)
Betaine metabolism, animals, betaine => glycine (M00974)
Adenine ribonucleotide degradation, AMP => Urate (M00958)
GDP-L-Fuc biosynthesis, GDP-Man => GDP-L-Fuc (M01016)
GPI-anchor remodeling (M00983)
UDP-GlcNAc biosynthesis, GlcNAc => UDP-GlcNAc (M01003)
GDP-Man biosynthesis, Man => GDP-Man (M01015)
GDP-L-Fuc biosynthesis, L-Fuc => GDP-L-Fuc (M01001)
GDP-Man biosynthesis, Fru-6P => GDP-Man (M01000)
C19-Steroid hormone biosynthesis, pregnenolone => testosterone => dihydrotestosterone (M00976)
